Escherichia coli str. K-12 substr. MG1655 (brsynth/rpExtractSink): seed:Gamma-aminobutyrate (GABA) shunt/Succinate semialdehyde to Succinate
Organism: Escherichia coli K-12
9 reactions and 11 genes.
The model file names no subsystems; reactions are grouped by the subsystem or pathway that their identifiers have in BiGG, VMH, KEGG or MetaCyc, so a group may be only a fragment of its pathway.

reaction | equation | compartment | EC | gene rule | PMID
R1D91677F | H2O + L-glutamine => NH4(+) + L-glutamate | cytoplasm | 1.4.1.13, 1.4.7.1, 3.5.1.2, 3.5.1.38, 4.3.3.6, 6.3.4.2, 6.3.5.2, 6.3.5.4, 6.3.5.5 | GLSA1_ECOLI or GLSA2_ECOLI or PABB_ECOLI | -
RAC97DA3F | H(+) + L-glutamate => CO2 + 4-aminobutanoate | cytoplasm | 4.1.1.15 | DCEA_ECOLI or DCEB_ECOLI | -
R835EDBFE | 4-aminobutanoate + 2-oxoglutarate => succinate semialdehyde + L-glutamate | cytoplasm | 2.6.1.19 | GABT_ECOLI or PUUE_ECOLI | -
R6EF38510 | succinate semialdehyde + H2O + NADP(+) => 2 H(+) + succinate + NADPH | cytoplasm | 1.2.1.16, 1.2.1.79 | GABD_ECOLI | -
RCD50B273 | succinate semialdehyde + H2O + NAD(+) => 2 H(+) + NADH + succinate | cytoplasm | 1.2.1.16, 1.2.1.24 | - | -
R266F0806 | pyridoxal 5'-phosphate + H2O => pyridoxal + phosphate | cytoplasm | 3.1.3.74 | - | -
R288ABFC2 | H2O + L-glutamine => NH4(+) + L-glutamate | periplasmic space | 1.4.1.13, 1.4.7.1, 3.5.1.2, 3.5.1.38, 4.3.3.6, 6.3.4.2, 6.3.5.2, 6.3.5.4, 6.3.5.5 | ASPG2_ECOLI | -
R3E8AF7E7 | H2O + 4-aminobutanal + NAD(+) => 2 H(+) + NADH + 4-aminobutanoate | cytoplasm | 1.2.1.-, 1.2.1.19, 1.2.1.3 | ABDH_ECOLI | -
RB068A67 | gamma-glutamyl-gamma-aminobutyraldehyde + H2O + NADP(+) <=> 2 H(+) + 4-(gamma-L-glutamylamino)butanoate + NADPH | cytoplasm | 1.2.1.- | PUUC_ECOLI | -